Purine and Pyrimidine Biosynthesis in Clostridium saccharolyticum WM1
Subsystem of EMBL GEMs Clostridium saccharolyticum WM1, a genome-scale metabolic model of Clostridium saccharolyticum WM1. It holds 22 reactions and 23 genes.
The model file names no subsystems; reactions are grouped by the subsystem or pathway that their identifiers have in BiGG, VMH, KEGG or MetaCyc, so a group may be only a fragment of its pathway.

- L-Aspartate + GTP + IMP → N6-(1,2-Dicarboxyethyl)-AMP + GDP + 2 H+ + Phosphate in the cytosol. Adenylosuccinate synthase (EC 6.3.4.4), encoded by WP_013272269.1.
- N6-(1,2-Dicarboxyethyl)-AMP ⇌ AMP + Fumarate in the cytosol. Adenylsuccinate lyase (EC 4.3.2.2), encoded by WP_013272267.1 or WP_013272480.1.
- (S)-2-[5-Amino-1-(5-phospho-D-ribosyl)imidazole-4-carboxamido]succinate ⇌ 5-Amino-1-(5-Phospho-D-ribosyl)imidazole-4-carboxamide + Fumarate in the cytosol. Adenylosuccinate lyase (EC 4.3.2.2), encoded by WP_013272267.1 or WP_013272480.1.
- 10-Formyltetrahydrofolate + 5-Amino-1-(5-Phospho-D-ribosyl)imidazole-4-carboxamide ⇌ 5-Formamido-1-(5-phospho-D-ribosyl)imidazole-4-carboxamide + 5,6,7,8-Tetrahydrofolate in the cytosol. Phosphoribosylaminoimidazolecarboxamide formyltransferase (EC 2.1.2.3), encoded by WP_013272845.1.
- H2O + IMP ⇌ 5-Formamido-1-(5-phospho-D-ribosyl)imidazole-4-carboxamide in the cytosol. IMP cyclohydrolase (EC 3.5.4.10), encoded by WP_013272845.1.
- 10-Formyltetrahydrofolate + N1-(5-Phospho-D-ribosyl)glycinamide ⇌ N2-Formyl-N1-(5-phospho-D-ribosyl)glycinamide + H+ + 5,6,7,8-Tetrahydrofolate in the cytosol. Phosphoribosylglycinamide formyltransferase (EC 2.1.2.2), encoded by WP_013272297.1.
- ATP + N2-Formyl-N1-(5-phospho-D-ribosyl)glycinamide + L-Glutamine + H2O → ADP + 2-(Formamido)-N1-(5-phospho-D-ribosyl)acetamidine + L-Glutamate + H+ + Phosphate in the cytosol. Phosphoribosylformylglycinamidine synthase (EC 6.3.5.3), encoded by WP_013272046.1.
- ATP + 2-(Formamido)-N1-(5-phospho-D-ribosyl)acetamidine → ADP + 5-amino-1-(5-phospho-D-ribosyl)imidazole + 2 H+ + Phosphate in the cytosol. Phosphoribosylaminoimidazole synthase (EC 6.3.3.1), encoded by WP_013272296.1.
- 5-amino-1-(5-phospho-D-ribosyl)imidazole + ATP + Bicarbonate → 5-phosphoribosyl-5-carboxyaminoimidazole + ADP + H+ + Phosphate in the cytosol. Phosphoribosylaminoimidazole carboxylase (EC 6.3.4.18), encoded by WP_013273672.1.
- 5-amino-1-(5-phospho-D-ribosyl)imidazole-4-carboxylate ⇌ 5-phosphoribosyl-5-carboxyaminoimidazole in the cytosol. Phosphoribosylaminoimidazole carboxylase (mutase rxn) (EC 5.4.99.18), encoded by WP_013273672.1.
- L-Aspartate + Carbamoyl phosphate → N-Carbamoyl-L-aspartate + H+ + Phosphate in the cytosol. Aspartate carbamoyltransferase (EC 2.1.3.2), encoded by WP_013272850.1 and WP_013272851.1.
- (S)-Dihydroorotate + H2O ⇌ N-Carbamoyl-L-aspartate + H+ in the cytosol. Dihydroorotase (EC 3.5.2.3), encoded by WP_013273578.1 or WP_013274694.1.
- ATP + L-Glutamine + H2O + UTP → ADP + CTP + L-Glutamate + 2 H+ + Phosphate in the cytosol. CTP synthase (glutamine) (EC 6.3.4.2), encoded by WP_013273589.1.
- (S)-Dihydroorotate + O2 → Hydrogen peroxide + Orotate in the cytosol. Dihydoorotic acid dehydrogenase  irreversible (EC 1.3.99.11), encoded by WP_013272287.1 and WP_013272288.1.
- Orotidine 5'-phosphate + Diphosphate ⇌ Orotate + 5-Phospho-alpha-D-ribose 1-diphosphate in the cytosol. Orotate phosphoribosyltransferase (EC 2.4.2.10), encoded by WP_041709016.1.
- L-Glutamine + H2O + 5-Phospho-alpha-D-ribose 1-diphosphate → L-Glutamate + Diphosphate + 5-Phospho-beta-D-ribosylamine in the cytosol. Glutamine phosphoribosyldiphosphate amidotransferase (EC 2.4.2.14), encoded by WP_013272266.1.
- ATP + Glycine + 5-Phospho-beta-D-ribosylamine ⇌ ADP + N1-(5-Phospho-D-ribosyl)glycinamide + H+ + Phosphate in the cytosol. Phosphoribosylglycinamide synthase (EC 6.3.4.13), encoded by WP_013272298.1.
- H2O + IMP + NAD+ → H+ + NADH + Xanthosine 5'-phosphate in the cytosol. IMP dehydrogenase (EC 1.1.1.205), encoded by WP_013271721.1.
- ATP + L-Glutamine + H2O + Xanthosine 5'-phosphate → AMP + L-Glutamate + GMP + 2 H+ + Diphosphate in the cytosol. GMP synthase (EC 6.3.5.2), encoded by WP_013273571.1.
- DATP + GMP ⇌ DADP + GDP in the cytosol. Guanylate kinase  GMPdATP (EC 2.7.4.8), encoded by WP_013272615.1.
- H+ + Orotidine 5'-phosphate → CO2 + UMP in the cytosol. Orotidine-5'-phosphate decarboxylase (EC 4.1.1.23), encoded by WP_013272286.1.
- 5-amino-1-(5-phospho-D-ribosyl)imidazole-4-carboxylate + L-Aspartate + ATP → (S)-2-[5-Amino-1-(5-phospho-D-ribosyl)imidazole-4-carboxamido]succinate + ADP + H+ + Phosphate in the cytosol. Phosphoribosylaminoimidazolesuccinocarboxamide synthase (EC 6.3.2.6), encoded by WP_013272265.1.

Genes: WP_013272267.1, WP_013272480.1, WP_013272269.1, WP_013272845.1, WP_013273672.1, WP_013272850.1, WP_013272851.1, WP_013273589.1, WP_013272287.1, WP_013272288.1, WP_013273578.1, WP_013274694.1, WP_013272297.1, WP_013272615.1, WP_013272266.1, WP_013273571.1, WP_013271721.1, WP_013272286.1, WP_041709016.1, WP_013272298.1, WP_013272296.1, WP_013272265.1, WP_013272046.1